One subsystem of EctoFastaAA_SEED_model (natJimenez/eukaryo_methods), a genome-scale metabolic model of an organism or community that the file does not name: 3 reactions.
The model file names no subsystems; reactions are grouped by the subsystem or pathway that their identifiers have in BiGG, VMH, KEGG or MetaCyc, so a group may be only a fragment of its pathway.

1. CisAconEquiv
   cis-Aconitate [stroma_0] <-> cis-Aconitate [cytosol_0]
   Genes: unknown gene

2. CisAconEquiv
   cis-Aconitate [mitochondria_0] <-> cis-Aconitate [cytosol_0]
   Genes: unknown gene

3. CisAconEquiv
   cis-Aconitate [peroxisome_0] <-> cis-Aconitate [cytosol_0]
   Genes: unknown gene

Subsystem: itaconate biosynthesis I